EMBL GEMs Ruminococcus callidus ATCC 27760: Oxidative Phosphorylation
Organism: Ruminococcus callidus ATCC 27760
3 reactions and 2 genes.
The model file names no subsystems; reactions are grouped by the subsystem or pathway that their identifiers have in BiGG, VMH, KEGG or MetaCyc, so a group may be only a fragment of its pathway.

- ATP [cytosol] + H2O [cytosol] + Calcium [extracellular space] → ADP [cytosol] + Calcium [cytosol] + H+ [cytosol] + Phosphate [cytosol]. Calcium transport via ABC system (EC 3.6.3.8), encoded by ACPB69_RS03855 [WP_040646930_1].
- 4 H+ [cytosol] + 0.5 O2 [cytosol] + Ubiquinol-8 [cytosol] → H2O [cytosol] + Ubiquinone-8 [cytosol] + 4 H+ [periplasm]. Cytochrome oxidase bo3 (ubiquinol-8: 4 protons) (periplasm), no gene assigned.
- H+ + NADPH + Oxidized thioredoxin → NADP+ + Reduced thioredoxin in the cytosol. Thioredoxin reductase (NADPH) (EC 1.8.1.9), encoded by trxB [WP_021683337_1].